C_reinhardtii_iCre1355_auto (ankueken/network_reduction_by_balanced_complexes): Glycerolipid metabolism (part 2 of 3)
Organism: an organism or community that the file does not name
333 reactions.
The model file names no subsystems; reactions are grouped by the subsystem or pathway that their identifiers have in BiGG, VMH, KEGG or MetaCyc, so a group may be only a fragment of its pathway.

130. 1,2-diacyl-sn-glycerol acylhydrolase (18:1(9Z)/18:1(9Z)) (DAGAH1819Z1819Z)
   1,2-Diacyl-sn-glycerol (1,2-di-(9Z)-octadecenoyl, 18:1(9Z)/18:1(9Z)) + H2O => H+ + 1-monoacylglycerol (18:1(9Z)) + Octadecenoate (18:1(9Z))  (cytosol)

131. Diacylglycerol kinase (18:1(9Z)/18:1(9Z)) (DAGK1819Z1819Z)
   1,2-Diacyl-sn-glycerol (1,2-di-(9Z)-octadecenoyl, 18:1(9Z)/18:1(9Z)) + ATP C10H12N5O13P3 => ADP C10H12N5O10P2 + H+ + 1,2-di-(9Z)-octadecenoyl-sn-glycerol 3-phosphate  (cytosol)

132. Phospholipid: diacylglycerol acyltransferase (18:1(9Z)) (PLDAGAT16018111Z1819Z4)
   1,2-Diacyl-sn-glycerol (1-hexadecanoyl,2-(11Z)-octadecenoyl, 16:0/18:1(11Z)) + 1,2-di-(9Z)-octadecenoyl-sn-glycerol 3-phosphate => 1-octadec-9-enoyl-sn-glycerol 3-phosphate + Triacylglycerol (16:0/18:1(11Z)/18:1(9Z))  (cytosol)

133. Phospholipid: diacylglycerol acyltransferase (18:1(9Z)) (PLDAGAT1601819Z1819Z4)
   1,2-Diacyl-sn-glycerol (1-hexadecanoyl,2-(9Z)-octadecenoyl, 16:0/18:1(9Z)) + 1,2-di-(9Z)-octadecenoyl-sn-glycerol 3-phosphate => 1-octadec-9-enoyl-sn-glycerol 3-phosphate + Triacylglycerol (16:0/18:1(9Z)/18:1(9Z))  (cytosol)

134. Phospholipid: diacylglycerol acyltransferase (18:1(9Z)) (PLDAGAT1801819Z1819Z4)
   1,2-Diacyl-sn-glycerol (1-octadecanoyl,2-(9Z)-octadecenoyl, 18:0/18:1(9Z)) + 1,2-di-(9Z)-octadecenoyl-sn-glycerol 3-phosphate => 1-octadec-9-enoyl-sn-glycerol 3-phosphate + Triacylglycerol (18:0/18:1(9Z)/18:1(9Z))  (cytosol)

135. Triacylglycerol acylhydrolase (18:0/18:1(9Z)/18:1(9Z)) (TAGAH1801819Z1819Z)
   H2O + Triacylglycerol (18:0/18:1(9Z)/18:1(9Z)) => 1,2-Diacyl-sn-glycerol (1-octadecanoyl,2-(9Z)-octadecenoyl, 18:0/18:1(9Z)) + H+ + Octadecenoate (18:1(9Z))  (cytosol)

136. Acyl-CoA: diacylglycerol acyltransferase (16:0) (ACOADAGAT1801819Z160)
   1,2-Diacyl-sn-glycerol (1-octadecanoyl,2-(9Z)-octadecenoyl, 18:0/18:1(9Z)) + Palmitoyl-CoA (n-C16:0CoA) => CoA + Triacylglycerol (18:0/18:1(9Z)/16:0)  (cytosol)

137. Triacylglycerol acylhydrolase (18:0/18:1(9Z)/16:0) (TAGAH1801819Z160)
   H2O + Triacylglycerol (18:0/18:1(9Z)/16:0) => 1,2-Diacyl-sn-glycerol (1-octadecanoyl,2-(9Z)-octadecenoyl, 18:0/18:1(9Z)) + H+ + Hexadecanoate (n-C16:0)  (cytosol)

138. Acyl-CoA: diacylglycerol acyltransferase (18:0) (ACOADAGAT1801819Z180)
   1,2-Diacyl-sn-glycerol (1-octadecanoyl,2-(9Z)-octadecenoyl, 18:0/18:1(9Z)) + Octadecanoyl-coa => CoA + Triacylglycerol (18:0/18:1(9Z)/18:0)  (cytosol)

139. Triacylglycerol acylhydrolase (18:0/18:1(9Z)/18:0) (TAGAH1801819Z180)
   H2O + Triacylglycerol (18:0/18:1(9Z)/18:0) => 1,2-Diacyl-sn-glycerol (1-octadecanoyl,2-(9Z)-octadecenoyl, 18:0/18:1(9Z)) + H+ + Octadecanoate (n-C18:0)  (cytosol)

140. Acyl-CoA: diacylglycerol acyltransferase (18:1(11Z)) (ACOADAGAT1801819Z18111Z)
   1,2-Diacyl-sn-glycerol (1-octadecanoyl,2-(9Z)-octadecenoyl, 18:0/18:1(9Z)) + (11Z)-octadecenoyl-coa => CoA + Triacylglycerol (18:0/18:1(9Z)/18:1(11Z))  (cytosol)

141. Triacylglycerol acylhydrolase (18:0/18:1(9Z)/18:1(11Z)) (TAGAH1801819Z18111Z)
   H2O + Triacylglycerol (18:0/18:1(9Z)/18:1(11Z)) => 1,2-Diacyl-sn-glycerol (1-octadecanoyl,2-(9Z)-octadecenoyl, 18:0/18:1(9Z)) + H+ + Octadecenoate (n-C18:1)  (cytosol)

142. Acyl-CoA: diacylglycerol acyltransferase (18:1(9Z)) (ACOADAGAT1801819Z1819Z)
   1,2-Diacyl-sn-glycerol (1-octadecanoyl,2-(9Z)-octadecenoyl, 18:0/18:1(9Z)) + (9Z)-octadecenoyl-coa => CoA + Triacylglycerol (18:0/18:1(9Z)/18:1(9Z))  (cytosol)

143. Acyl-CoA: diacylglycerol acyltransferase (18:3(5Z,9Z,12Z)) (ACOADAGAT1801819Z1835Z9Z12Z)
   1,2-Diacyl-sn-glycerol (1-octadecanoyl,2-(9Z)-octadecenoyl, 18:0/18:1(9Z)) + Pinolenyl-coa => CoA + Triacylglycerol (18:0/18:1(9Z)/18:3(5Z,9Z,12Z))  (cytosol)

144. Triacylglycerol acylhydrolase (18:0/18:1(9Z)/18:3(5Z,9Z,12Z)) (TAGAH1801819Z1835Z9Z12Z)
   H2O + Triacylglycerol (18:0/18:1(9Z)/18:3(5Z,9Z,12Z)) => 1,2-Diacyl-sn-glycerol (1-octadecanoyl,2-(9Z)-octadecenoyl, 18:0/18:1(9Z)) + H+ + Pinolenic acid (18:3(5Z,9Z,12Z))  (cytosol)

145. Acyl-CoA: diacylglycerol acyltransferase (18:4(5Z,9Z,12Z,15Z)) (ACOADAGAT1801819Z1845Z9Z12Z15Z)
   1,2-Diacyl-sn-glycerol (1-octadecanoyl,2-(9Z)-octadecenoyl, 18:0/18:1(9Z)) + Coniferonyl-coa => CoA + Triacylglycerol (18:0/18:1(9Z)/18:4(5Z,9Z,12Z,15Z))  (cytosol)

146. Triacylglycerol acylhydrolase (18:0/18:1(9Z)/18:4(5Z,9Z,12Z,15Z)) (TAGAH1801819Z1845Z9Z12Z15Z)
   H2O + Triacylglycerol (18:0/18:1(9Z)/18:4(5Z,9Z,12Z,15Z)) => 1,2-Diacyl-sn-glycerol (1-octadecanoyl,2-(9Z)-octadecenoyl, 18:0/18:1(9Z)) + Coniferonic acid (18:4(5Z,9Z,12Z,15Z))  (cytosol)

147. 1,2-diacyl-sn-glycerol acylhydrolase (18:0/18:1(9Z)) (DAGAH1801819Z)
   1,2-Diacyl-sn-glycerol (1-octadecanoyl,2-(9Z)-octadecenoyl, 18:0/18:1(9Z)) + H2O => H+ + 1-monoacylglycerol (18:0) + Octadecenoate (18:1(9Z))  (cytosol)

148. 1-acylglycerol acylhydrolase (18:0) (MAGAH180)
   H2O + 1-monoacylglycerol (18:0) => Glycerol + H+ + Octadecanoate (n-C18:0)  (cytosol)

149. Diacylglycerol kinase (18:0/18:1(9Z)) (DAGK1801819Z)
   1,2-Diacyl-sn-glycerol (1-octadecanoyl,2-(9Z)-octadecenoyl, 18:0/18:1(9Z)) + ATP C10H12N5O13P3 => ADP C10H12N5O10P2 + H+ + 1-octadecanoyl,2-(9Z)-octadecenoyl-sn-glycerol 3-phosphate  (cytosol)

150. Phosphatidate phosphatase (18:0/18:1(9Z)) (PAPA1801819Z)
   H2O + 1-octadecanoyl,2-(9Z)-octadecenoyl-sn-glycerol 3-phosphate => 1,2-Diacyl-sn-glycerol (1-octadecanoyl,2-(9Z)-octadecenoyl, 18:0/18:1(9Z)) + Phosphate  (cytosol)

151. Phospholipid: diacylglycerol acyltransferase (16:0) (PLDAGAT1801819Z1601)
   1,2-Diacyl-sn-glycerol (1-octadecanoyl,2-(9Z)-octadecenoyl, 18:0/18:1(9Z)) + 1-(11Z)-octadecenoyl,2-hexadecanoyl-sn-glycerol 3-phosphate => 1-octadec-11-enoyl-sn-glycerol 3-phosphate + Triacylglycerol (18:0/18:1(9Z)/16:0)  (cytosol)

152. Phospholipid: diacylglycerol acyltransferase (16:0) (PLDAGAT1801819Z1602)
   1,2-Diacyl-sn-glycerol (1-octadecanoyl,2-(9Z)-octadecenoyl, 18:0/18:1(9Z)) + 1-(9Z)-octadecenoyl,2-hexadecanoyl-sn-glycerol 3-phosphate => 1-octadec-9-enoyl-sn-glycerol 3-phosphate + Triacylglycerol (18:0/18:1(9Z)/16:0)  (cytosol)

153. Phospholipid: diacylglycerol acyltransferase (18:1(11Z)) (PLDAGAT1801819Z18111Z1)
   1,2-Diacyl-sn-glycerol (1-octadecanoyl,2-(9Z)-octadecenoyl, 18:0/18:1(9Z)) + 1-hexadecanoyl,2-(11Z)-octadecenoyl-sn-glycerol 3-phosphate => 1-hexadecanoyl-sn-glycerol 3-phosphate + Triacylglycerol (18:0/18:1(9Z)/18:1(11Z))  (cytosol)

154. 1-hexadecanoyl-sn-glycerol 3-phosphate O-acyltransferase ((11Z)-C18:1) (CoA substrate) (AGPATCOA16018111Z)
   1-hexadecanoyl-sn-glycerol 3-phosphate + (11Z)-octadecenoyl-coa => CoA + 1-hexadecanoyl,2-(11Z)-octadecenoyl-sn-glycerol 3-phosphate  (cytosol)

155. Phospholipid: diacylglycerol acyltransferase (18:1(11Z)) (PLDAGAT16018111Z18111Z1)
   1,2-Diacyl-sn-glycerol (1-hexadecanoyl,2-(11Z)-octadecenoyl, 16:0/18:1(11Z)) + 1-hexadecanoyl,2-(11Z)-octadecenoyl-sn-glycerol 3-phosphate => 1-hexadecanoyl-sn-glycerol 3-phosphate + Triacylglycerol (16:0/18:1(11Z)/18:1(11Z))  (cytosol)

156. 1-hexadecanoyl-sn-glycerol 3-phosphate O-acyltransferase ((9Z)-C18:1) (CoA substrate) (AGPATCOA1601819Z)
   1-hexadecanoyl-sn-glycerol 3-phosphate + (9Z)-octadecenoyl-coa => CoA + 1-hexadecanoyl,2-(9Z)-octadecenoyl-sn-glycerol 3-phosphate  (cytosol)

157. Phospholipid: diacylglycerol acyltransferase (18:1(9Z)) (PLDAGAT16018111Z1819Z1)
   1,2-Diacyl-sn-glycerol (1-hexadecanoyl,2-(11Z)-octadecenoyl, 16:0/18:1(11Z)) + 1-hexadecanoyl,2-(9Z)-octadecenoyl-sn-glycerol 3-phosphate => 1-hexadecanoyl-sn-glycerol 3-phosphate + Triacylglycerol (16:0/18:1(11Z)/18:1(9Z))  (cytosol)

158. Phospholipid: diacylglycerol acyltransferase (18:1(9Z)) (PLDAGAT1601819Z1819Z1)
   1,2-Diacyl-sn-glycerol (1-hexadecanoyl,2-(9Z)-octadecenoyl, 16:0/18:1(9Z)) + 1-hexadecanoyl,2-(9Z)-octadecenoyl-sn-glycerol 3-phosphate => 1-hexadecanoyl-sn-glycerol 3-phosphate + Triacylglycerol (16:0/18:1(9Z)/18:1(9Z))  (cytosol)

159. Phospholipid: diacylglycerol acyltransferase (18:1(9Z)) (PLDAGAT1801819Z1819Z1)
   1,2-Diacyl-sn-glycerol (1-octadecanoyl,2-(9Z)-octadecenoyl, 18:0/18:1(9Z)) + 1-hexadecanoyl,2-(9Z)-octadecenoyl-sn-glycerol 3-phosphate => 1-hexadecanoyl-sn-glycerol 3-phosphate + Triacylglycerol (18:0/18:1(9Z)/18:1(9Z))  (cytosol)

160. Phospholipid: diacylglycerol acyltransferase (18:1(9Z)) (PLDAGAT18111Z18111Z1819Z1)
   1,2-Diacyl-sn-glycerol (1,2-di-(11Z)-octadecenoyl, 18:1(11Z)/18:1(11Z)) + 1-hexadecanoyl,2-(9Z)-octadecenoyl-sn-glycerol 3-phosphate => 1-hexadecanoyl-sn-glycerol 3-phosphate + Triacylglycerol (18:1(11Z)/18:1(11Z)/18:1(9Z))  (cytosol)

161. Triacylglycerol acylhydrolase (18:1(11Z)/18:1(11Z)/18:1(9Z)) (TAGAH18111Z18111Z1819Z)
   H2O + Triacylglycerol (18:1(11Z)/18:1(11Z)/18:1(9Z)) => 1,2-Diacyl-sn-glycerol (1,2-di-(11Z)-octadecenoyl, 18:1(11Z)/18:1(11Z)) + H+ + Octadecenoate (18:1(9Z))  (cytosol)

162. Acyl-CoA: diacylglycerol acyltransferase (16:0) (ACOADAGAT18111Z18111Z160)
   1,2-Diacyl-sn-glycerol (1,2-di-(11Z)-octadecenoyl, 18:1(11Z)/18:1(11Z)) + Palmitoyl-CoA (n-C16:0CoA) => CoA + Triacylglycerol (18:1(11Z)/18:1(11Z)/16:0)  (cytosol)

163. Triacylglycerol acylhydrolase (18:1(11Z)/18:1(11Z)/16:0) (TAGAH18111Z18111Z160)
   H2O + Triacylglycerol (18:1(11Z)/18:1(11Z)/16:0) => 1,2-Diacyl-sn-glycerol (1,2-di-(11Z)-octadecenoyl, 18:1(11Z)/18:1(11Z)) + H+ + Hexadecanoate (n-C16:0)  (cytosol)

164. Acyl-CoA: diacylglycerol acyltransferase (18:0) (ACOADAGAT18111Z18111Z180)
   1,2-Diacyl-sn-glycerol (1,2-di-(11Z)-octadecenoyl, 18:1(11Z)/18:1(11Z)) + Octadecanoyl-coa => CoA + Triacylglycerol (18:1(11Z)/18:1(11Z)/18:0)  (cytosol)

165. Triacylglycerol acylhydrolase (18:1(11Z)/18:1(11Z)/18:0) (TAGAH18111Z18111Z180)
   H2O + Triacylglycerol (18:1(11Z)/18:1(11Z)/18:0) => 1,2-Diacyl-sn-glycerol (1,2-di-(11Z)-octadecenoyl, 18:1(11Z)/18:1(11Z)) + H+ + Octadecanoate (n-C18:0)  (cytosol)

166. Acyl-CoA: diacylglycerol acyltransferase (18:1(11Z)) (ACOADAGAT18111Z18111Z18111Z)
   1,2-Diacyl-sn-glycerol (1,2-di-(11Z)-octadecenoyl, 18:1(11Z)/18:1(11Z)) + (11Z)-octadecenoyl-coa => CoA + Triacylglycerol (18:1(11Z)/18:1(11Z)/18:1(11Z))  (cytosol)

167. Triacylglycerol acylhydrolase (18:1(11Z)/18:1(11Z)/18:1(11Z)) (TAGAH18111Z18111Z18111Z)
   H2O + Triacylglycerol (18:1(11Z)/18:1(11Z)/18:1(11Z)) => 1,2-Diacyl-sn-glycerol (1,2-di-(11Z)-octadecenoyl, 18:1(11Z)/18:1(11Z)) + H+ + Octadecenoate (n-C18:1)  (cytosol)

168. Acyl-CoA: diacylglycerol acyltransferase (18:1(9Z)) (ACOADAGAT18111Z18111Z1819Z)
   1,2-Diacyl-sn-glycerol (1,2-di-(11Z)-octadecenoyl, 18:1(11Z)/18:1(11Z)) + (9Z)-octadecenoyl-coa => CoA + Triacylglycerol (18:1(11Z)/18:1(11Z)/18:1(9Z))  (cytosol)

169. Acyl-CoA: diacylglycerol acyltransferase (18:3(5Z,9Z,12Z)) (ACOADAGAT18111Z18111Z1835Z9Z12Z)
   1,2-Diacyl-sn-glycerol (1,2-di-(11Z)-octadecenoyl, 18:1(11Z)/18:1(11Z)) + Pinolenyl-coa => CoA + Triacylglycerol (18:1(11Z)/18:1(11Z)/18:3(5Z,9Z,12Z))  (cytosol)

170. Triacylglycerol acylhydrolase (18:1(11Z)/18:1(11Z)/18:3(5Z,9Z,12Z)) (TAGAH18111Z18111Z1835Z9Z12Z)
   H2O + Triacylglycerol (18:1(11Z)/18:1(11Z)/18:3(5Z,9Z,12Z)) => 1,2-Diacyl-sn-glycerol (1,2-di-(11Z)-octadecenoyl, 18:1(11Z)/18:1(11Z)) + H+ + Pinolenic acid (18:3(5Z,9Z,12Z))  (cytosol)

171. Acyl-CoA: diacylglycerol acyltransferase (18:4(5Z,9Z,12Z,15Z)) (ACOADAGAT18111Z18111Z1845Z9Z12Z15Z)
   1,2-Diacyl-sn-glycerol (1,2-di-(11Z)-octadecenoyl, 18:1(11Z)/18:1(11Z)) + Coniferonyl-coa => CoA + Triacylglycerol (18:1(11Z)/18:1(11Z)/18:4(5Z,9Z,12Z,15Z))  (cytosol)

172. Triacylglycerol acylhydrolase (18:1(11Z)/18:1(11Z)/18:4(5Z,9Z,12Z,15Z)) (TAGAH18111Z18111Z1845Z9Z12Z15Z)
   H2O + Triacylglycerol (18:1(11Z)/18:1(11Z)/18:4(5Z,9Z,12Z,15Z)) => 1,2-Diacyl-sn-glycerol (1,2-di-(11Z)-octadecenoyl, 18:1(11Z)/18:1(11Z)) + Coniferonic acid (18:4(5Z,9Z,12Z,15Z))  (cytosol)

173. Betaine lipid synthase (3-amino-3-carboxypropyltransferase) (18:1(11Z)/18:1(11Z)) (ACPT18111Z18111Z)
   1,2-Diacyl-sn-glycerol (1,2-di-(11Z)-octadecenoyl, 18:1(11Z)/18:1(11Z)) + S-Adenosyl-L-methionine => 5-Methylthioadenosine + Diacylglycerolhomoserine (18:1(11Z)/18:1(11Z)) + H+  (cytosol)

174. Betaine lipid synthase (trimethylase) (18:1(11Z)/18:1(11Z)) (TM18111Z18111Z)
   3 S-Adenosyl-L-methionine + Diacylglycerolhomoserine (18:1(11Z)/18:1(11Z)) => 3 S-Adenosyl-L-homocysteine + Diacylglyceryl-N,N,N-trimethylhomoserine (18:1(11Z)/18:1(11Z)) + 3 H+  (cytosol)

175. 1,2-diacyl-sn-glycerol acylhydrolase (18:1(11Z)/18:1(11Z)) (DAGAH18111Z18111Z)
   1,2-Diacyl-sn-glycerol (1,2-di-(11Z)-octadecenoyl, 18:1(11Z)/18:1(11Z)) + H2O => H+ + 1-monoacylglycerol (18:1(11Z)) + Octadecenoate (n-C18:1)  (cytosol)

176. Phospholipid: diacylglycerol acyltransferase (16:0) (PLDAGAT18111Z18111Z1601)
   1,2-Diacyl-sn-glycerol (1,2-di-(11Z)-octadecenoyl, 18:1(11Z)/18:1(11Z)) + 1-(11Z)-octadecenoyl,2-hexadecanoyl-sn-glycerol 3-phosphate => 1-octadec-11-enoyl-sn-glycerol 3-phosphate + Triacylglycerol (18:1(11Z)/18:1(11Z)/16:0)  (cytosol)

177. Phospholipid: diacylglycerol acyltransferase (16:0) (PLDAGAT18111Z18111Z1602)
   1,2-Diacyl-sn-glycerol (1,2-di-(11Z)-octadecenoyl, 18:1(11Z)/18:1(11Z)) + 1-(9Z)-octadecenoyl,2-hexadecanoyl-sn-glycerol 3-phosphate => 1-octadec-9-enoyl-sn-glycerol 3-phosphate + Triacylglycerol (18:1(11Z)/18:1(11Z)/16:0)  (cytosol)

178. Phospholipid: diacylglycerol acyltransferase (18:1(11Z)) (PLDAGAT18111Z18111Z18111Z1)
   1,2-Diacyl-sn-glycerol (1,2-di-(11Z)-octadecenoyl, 18:1(11Z)/18:1(11Z)) + 1-hexadecanoyl,2-(11Z)-octadecenoyl-sn-glycerol 3-phosphate => 1-hexadecanoyl-sn-glycerol 3-phosphate + Triacylglycerol (18:1(11Z)/18:1(11Z)/18:1(11Z))  (cytosol)

179. Phospholipid: diacylglycerol acyltransferase (18:1(11Z)) (PLDAGAT18111Z18111Z18111Z2)
   1,2-Diacyl-sn-glycerol (1,2-di-(11Z)-octadecenoyl, 18:1(11Z)/18:1(11Z)) + 1-(11Z)-octadecenoyl,2-(11Z)-octadecenoyl-sn-glycerol 3-phosphate => 1-octadec-11-enoyl-sn-glycerol 3-phosphate + Triacylglycerol (18:1(11Z)/18:1(11Z)/18:1(11Z))  (cytosol)

180. Phospholipid: diacylglycerol acyltransferase (18:1(11Z)) (PLDAGAT18111Z18111Z18111Z3)
   1,2-Diacyl-sn-glycerol (1,2-di-(11Z)-octadecenoyl, 18:1(11Z)/18:1(11Z)) + 1-(9Z)-octadecenoyl,2-(11Z)-octadecenoyl-sn-glycerol 3-phosphate => 1-octadec-9-enoyl-sn-glycerol 3-phosphate + Triacylglycerol (18:1(11Z)/18:1(11Z)/18:1(11Z))  (cytosol)

181. Phospholipid: diacylglycerol acyltransferase (18:1(9Z)) (PLDAGAT18111Z18111Z1819Z2)
   1,2-Diacyl-sn-glycerol (1,2-di-(11Z)-octadecenoyl, 18:1(11Z)/18:1(11Z)) + 1-octadecanoyl,2-(9Z)-octadecenoyl-sn-glycerol 3-phosphate => 1-octadecanoyl-sn-glycerol 3-phosphate + Triacylglycerol (18:1(11Z)/18:1(11Z)/18:1(9Z))  (cytosol)

182. 1-octadecanoyl-sn-glycerol 3-phosphate O-acyltransferase ((9Z)-C18:1) (CoA substrate) (AGPATCOA1801819Z)
   1-octadecanoyl-sn-glycerol 3-phosphate + (9Z)-octadecenoyl-coa => CoA + 1-octadecanoyl,2-(9Z)-octadecenoyl-sn-glycerol 3-phosphate  (cytosol)

183. Phospholipid: diacylglycerol acyltransferase (18:1(9Z)) (PLDAGAT16018111Z1819Z2)
   1,2-Diacyl-sn-glycerol (1-hexadecanoyl,2-(11Z)-octadecenoyl, 16:0/18:1(11Z)) + 1-octadecanoyl,2-(9Z)-octadecenoyl-sn-glycerol 3-phosphate => 1-octadecanoyl-sn-glycerol 3-phosphate + Triacylglycerol (16:0/18:1(11Z)/18:1(9Z))  (cytosol)

184. Phospholipid: diacylglycerol acyltransferase (18:1(9Z)) (PLDAGAT1601819Z1819Z2)
   1,2-Diacyl-sn-glycerol (1-hexadecanoyl,2-(9Z)-octadecenoyl, 16:0/18:1(9Z)) + 1-octadecanoyl,2-(9Z)-octadecenoyl-sn-glycerol 3-phosphate => 1-octadecanoyl-sn-glycerol 3-phosphate + Triacylglycerol (16:0/18:1(9Z)/18:1(9Z))  (cytosol)

185. Phospholipid: diacylglycerol acyltransferase (18:1(9Z)) (PLDAGAT1801819Z1819Z2)
   1,2-Diacyl-sn-glycerol (1-octadecanoyl,2-(9Z)-octadecenoyl, 18:0/18:1(9Z)) + 1-octadecanoyl,2-(9Z)-octadecenoyl-sn-glycerol 3-phosphate => 1-octadecanoyl-sn-glycerol 3-phosphate + Triacylglycerol (18:0/18:1(9Z)/18:1(9Z))  (cytosol)

186. Phospholipid: diacylglycerol acyltransferase (18:1(9Z)) (PLDAGAT18111Z1819Z1819Z2)
   1,2-Diacyl-sn-glycerol (1-(11Z)-octadecenoyl,2-(9Z)-octadecenoyl, 18:1(11Z)/18:1(9Z)) + 1-octadecanoyl,2-(9Z)-octadecenoyl-sn-glycerol 3-phosphate => 1-octadecanoyl-sn-glycerol 3-phosphate + Triacylglycerol (18:1(11Z)/18:1(9Z)/18:1(9Z))  (cytosol)

187. Phospholipid: diacylglycerol acyltransferase (18:1(9Z)) (PLDAGAT1819Z18111Z1819Z2)
   1,2-Diacyl-sn-glycerol (1-(9Z)-octadecenoyl,2-(11Z)-octadecenoyl, 18:1(9Z)/18:1(11Z)) + 1-octadecanoyl,2-(9Z)-octadecenoyl-sn-glycerol 3-phosphate => 1-octadecanoyl-sn-glycerol 3-phosphate + Triacylglycerol (18:1(9Z)/18:1(11Z)/18:1(9Z))  (cytosol)

188. Phospholipid: diacylglycerol acyltransferase (18:1(9Z)) (PLDAGAT1819Z1819Z1819Z2)
   1,2-Diacyl-sn-glycerol (1,2-di-(9Z)-octadecenoyl, 18:1(9Z)/18:1(9Z)) + 1-octadecanoyl,2-(9Z)-octadecenoyl-sn-glycerol 3-phosphate => 1-octadecanoyl-sn-glycerol 3-phosphate + Triacylglycerol (18:1(9Z)/18:1(9Z)/18:1(9Z))  (cytosol)

189. Phospholipid: diacylglycerol acyltransferase (18:1(9Z)) (PLDAGAT18111Z18111Z1819Z3)
   1,2-Diacyl-sn-glycerol (1,2-di-(11Z)-octadecenoyl, 18:1(11Z)/18:1(11Z)) + 1-(11Z)-octadecenoyl,2-(9Z)-octadecenoyl-sn-glycerol 3-phosphate => 1-octadec-11-enoyl-sn-glycerol 3-phosphate + Triacylglycerol (18:1(11Z)/18:1(11Z)/18:1(9Z))  (cytosol)

190. Phospholipid: diacylglycerol acyltransferase (18:1(9Z)) (PLDAGAT18111Z18111Z1819Z4)
   1,2-Diacyl-sn-glycerol (1,2-di-(11Z)-octadecenoyl, 18:1(11Z)/18:1(11Z)) + 1,2-di-(9Z)-octadecenoyl-sn-glycerol 3-phosphate => 1-octadec-9-enoyl-sn-glycerol 3-phosphate + Triacylglycerol (18:1(11Z)/18:1(11Z)/18:1(9Z))  (cytosol)

191. Phospholipid: diacylglycerol acyltransferase (18:1(9Z)) (PLDAGAT18111Z1819Z1819Z1)
   1,2-Diacyl-sn-glycerol (1-(11Z)-octadecenoyl,2-(9Z)-octadecenoyl, 18:1(11Z)/18:1(9Z)) + 1-hexadecanoyl,2-(9Z)-octadecenoyl-sn-glycerol 3-phosphate => 1-hexadecanoyl-sn-glycerol 3-phosphate + Triacylglycerol (18:1(11Z)/18:1(9Z)/18:1(9Z))  (cytosol)

192. Phospholipid: diacylglycerol acyltransferase (18:1(9Z)) (PLDAGAT1819Z18111Z1819Z1)
   1,2-Diacyl-sn-glycerol (1-(9Z)-octadecenoyl,2-(11Z)-octadecenoyl, 18:1(9Z)/18:1(11Z)) + 1-hexadecanoyl,2-(9Z)-octadecenoyl-sn-glycerol 3-phosphate => 1-hexadecanoyl-sn-glycerol 3-phosphate + Triacylglycerol (18:1(9Z)/18:1(11Z)/18:1(9Z))  (cytosol)

193. Phospholipid: diacylglycerol acyltransferase (18:1(9Z)) (PLDAGAT1819Z1819Z1819Z1)
   1,2-Diacyl-sn-glycerol (1,2-di-(9Z)-octadecenoyl, 18:1(9Z)/18:1(9Z)) + 1-hexadecanoyl,2-(9Z)-octadecenoyl-sn-glycerol 3-phosphate => 1-hexadecanoyl-sn-glycerol 3-phosphate + Triacylglycerol (18:1(9Z)/18:1(9Z)/18:1(9Z))  (cytosol)

194. Phospholipid: diacylglycerol acyltransferase (18:1(11Z)) (PLDAGAT1601819Z18111Z1)
   1,2-Diacyl-sn-glycerol (1-hexadecanoyl,2-(9Z)-octadecenoyl, 16:0/18:1(9Z)) + 1-hexadecanoyl,2-(11Z)-octadecenoyl-sn-glycerol 3-phosphate => 1-hexadecanoyl-sn-glycerol 3-phosphate + Triacylglycerol (16:0/18:1(9Z)/18:1(11Z))  (cytosol)

195. Phospholipid: diacylglycerol acyltransferase (18:1(11Z)) (PLDAGAT18111Z1819Z18111Z1)
   1,2-Diacyl-sn-glycerol (1-(11Z)-octadecenoyl,2-(9Z)-octadecenoyl, 18:1(11Z)/18:1(9Z)) + 1-hexadecanoyl,2-(11Z)-octadecenoyl-sn-glycerol 3-phosphate => 1-hexadecanoyl-sn-glycerol 3-phosphate + Triacylglycerol (18:1(11Z)/18:1(9Z)/18:1(11Z))  (cytosol)

196. Phospholipid: diacylglycerol acyltransferase (18:1(11Z)) (PLDAGAT1819Z18111Z18111Z1)
   1,2-Diacyl-sn-glycerol (1-(9Z)-octadecenoyl,2-(11Z)-octadecenoyl, 18:1(9Z)/18:1(11Z)) + 1-hexadecanoyl,2-(11Z)-octadecenoyl-sn-glycerol 3-phosphate => 1-hexadecanoyl-sn-glycerol 3-phosphate + Triacylglycerol (18:1(9Z)/18:1(11Z)/18:1(11Z))  (cytosol)

197. Phospholipid: diacylglycerol acyltransferase (18:1(11Z)) (PLDAGAT1819Z1819Z18111Z1)
   1,2-Diacyl-sn-glycerol (1,2-di-(9Z)-octadecenoyl, 18:1(9Z)/18:1(9Z)) + 1-hexadecanoyl,2-(11Z)-octadecenoyl-sn-glycerol 3-phosphate => 1-hexadecanoyl-sn-glycerol 3-phosphate + Triacylglycerol (18:1(9Z)/18:1(9Z)/18:1(11Z))  (cytosol)

198. Phospholipid: diacylglycerol acyltransferase (18:1(11Z)) (PLDAGAT1801819Z18111Z2)
   1,2-Diacyl-sn-glycerol (1-octadecanoyl,2-(9Z)-octadecenoyl, 18:0/18:1(9Z)) + 1-(11Z)-octadecenoyl,2-(11Z)-octadecenoyl-sn-glycerol 3-phosphate => 1-octadec-11-enoyl-sn-glycerol 3-phosphate + Triacylglycerol (18:0/18:1(9Z)/18:1(11Z))  (cytosol)

199. Phospholipid: diacylglycerol acyltransferase (18:1(11Z)) (PLDAGAT1801819Z18111Z3)
   1,2-Diacyl-sn-glycerol (1-octadecanoyl,2-(9Z)-octadecenoyl, 18:0/18:1(9Z)) + 1-(9Z)-octadecenoyl,2-(11Z)-octadecenoyl-sn-glycerol 3-phosphate => 1-octadec-9-enoyl-sn-glycerol 3-phosphate + Triacylglycerol (18:0/18:1(9Z)/18:1(11Z))  (cytosol)

200. Phospholipid: diacylglycerol acyltransferase (18:1(9Z)) (PLDAGAT1801819Z1819Z3)
   1,2-Diacyl-sn-glycerol (1-octadecanoyl,2-(9Z)-octadecenoyl, 18:0/18:1(9Z)) + 1-(11Z)-octadecenoyl,2-(9Z)-octadecenoyl-sn-glycerol 3-phosphate => 1-octadec-11-enoyl-sn-glycerol 3-phosphate + Triacylglycerol (18:0/18:1(9Z)/18:1(9Z))  (cytosol)

201. Phospholipid: diacylglycerol acyltransferase (18:1(9Z)) (PLDAGAT18111Z1819Z1819Z4)
   1,2-Diacyl-sn-glycerol (1-(11Z)-octadecenoyl,2-(9Z)-octadecenoyl, 18:1(11Z)/18:1(9Z)) + 1,2-di-(9Z)-octadecenoyl-sn-glycerol 3-phosphate => 1-octadec-9-enoyl-sn-glycerol 3-phosphate + Triacylglycerol (18:1(11Z)/18:1(9Z)/18:1(9Z))  (cytosol)

202. Phospholipid: diacylglycerol acyltransferase (18:1(9Z)) (PLDAGAT1819Z18111Z1819Z4)
   1,2-Diacyl-sn-glycerol (1-(9Z)-octadecenoyl,2-(11Z)-octadecenoyl, 18:1(9Z)/18:1(11Z)) + 1,2-di-(9Z)-octadecenoyl-sn-glycerol 3-phosphate => 1-octadec-9-enoyl-sn-glycerol 3-phosphate + Triacylglycerol (18:1(9Z)/18:1(11Z)/18:1(9Z))  (cytosol)

203. Phospholipid: diacylglycerol acyltransferase (18:1(9Z)) (PLDAGAT1819Z1819Z1819Z4)
   1,2-Diacyl-sn-glycerol (1,2-di-(9Z)-octadecenoyl, 18:1(9Z)/18:1(9Z)) + 1,2-di-(9Z)-octadecenoyl-sn-glycerol 3-phosphate => 1-octadec-9-enoyl-sn-glycerol 3-phosphate + Triacylglycerol (18:1(9Z)/18:1(9Z)/18:1(9Z))  (cytosol)

204. Phospholipid: diacylglycerol acyltransferase (16:0) (PLDAGAT1819Z1819Z1601)
   1,2-Diacyl-sn-glycerol (1,2-di-(9Z)-octadecenoyl, 18:1(9Z)/18:1(9Z)) + 1-(11Z)-octadecenoyl,2-hexadecanoyl-sn-glycerol 3-phosphate => 1-octadec-11-enoyl-sn-glycerol 3-phosphate + Triacylglycerol (18:1(9Z)/18:1(9Z)/16:0)  (cytosol)

205. Phospholipid: diacylglycerol acyltransferase (16:0) (PLDAGAT1819Z1819Z1602)
   1,2-Diacyl-sn-glycerol (1,2-di-(9Z)-octadecenoyl, 18:1(9Z)/18:1(9Z)) + 1-(9Z)-octadecenoyl,2-hexadecanoyl-sn-glycerol 3-phosphate => 1-octadec-9-enoyl-sn-glycerol 3-phosphate + Triacylglycerol (18:1(9Z)/18:1(9Z)/16:0)  (cytosol)

206. Phospholipid: diacylglycerol acyltransferase (18:1(11Z)) (PLDAGAT1819Z1819Z18111Z2)
   1,2-Diacyl-sn-glycerol (1,2-di-(9Z)-octadecenoyl, 18:1(9Z)/18:1(9Z)) + 1-(11Z)-octadecenoyl,2-(11Z)-octadecenoyl-sn-glycerol 3-phosphate => 1-octadec-11-enoyl-sn-glycerol 3-phosphate + Triacylglycerol (18:1(9Z)/18:1(9Z)/18:1(11Z))  (cytosol)

207. Phospholipid: diacylglycerol acyltransferase (18:1(11Z)) (PLDAGAT1819Z1819Z18111Z3)
   1,2-Diacyl-sn-glycerol (1,2-di-(9Z)-octadecenoyl, 18:1(9Z)/18:1(9Z)) + 1-(9Z)-octadecenoyl,2-(11Z)-octadecenoyl-sn-glycerol 3-phosphate => 1-octadec-9-enoyl-sn-glycerol 3-phosphate + Triacylglycerol (18:1(9Z)/18:1(9Z)/18:1(11Z))  (cytosol)

208. Phospholipid: diacylglycerol acyltransferase (18:1(9Z)) (PLDAGAT1819Z1819Z1819Z3)
   1,2-Diacyl-sn-glycerol (1,2-di-(9Z)-octadecenoyl, 18:1(9Z)/18:1(9Z)) + 1-(11Z)-octadecenoyl,2-(9Z)-octadecenoyl-sn-glycerol 3-phosphate => 1-octadec-11-enoyl-sn-glycerol 3-phosphate + Triacylglycerol (18:1(9Z)/18:1(9Z)/18:1(9Z))  (cytosol)

209. Phospholipid: diacylglycerol acyltransferase (18:1(11Z)) (PLDAGAT1601819Z18111Z2)
   1,2-Diacyl-sn-glycerol (1-hexadecanoyl,2-(9Z)-octadecenoyl, 16:0/18:1(9Z)) + 1-(11Z)-octadecenoyl,2-(11Z)-octadecenoyl-sn-glycerol 3-phosphate => 1-octadec-11-enoyl-sn-glycerol 3-phosphate + Triacylglycerol (16:0/18:1(9Z)/18:1(11Z))  (cytosol)

210. Phospholipid: diacylglycerol acyltransferase (18:1(11Z)) (PLDAGAT1601819Z18111Z3)
   1,2-Diacyl-sn-glycerol (1-hexadecanoyl,2-(9Z)-octadecenoyl, 16:0/18:1(9Z)) + 1-(9Z)-octadecenoyl,2-(11Z)-octadecenoyl-sn-glycerol 3-phosphate => 1-octadec-9-enoyl-sn-glycerol 3-phosphate + Triacylglycerol (16:0/18:1(9Z)/18:1(11Z))  (cytosol)

211. Phospholipid: diacylglycerol acyltransferase (18:1(9Z)) (PLDAGAT18111Z1819Z1819Z3)
   1,2-Diacyl-sn-glycerol (1-(11Z)-octadecenoyl,2-(9Z)-octadecenoyl, 18:1(11Z)/18:1(9Z)) + 1-(11Z)-octadecenoyl,2-(9Z)-octadecenoyl-sn-glycerol 3-phosphate => 1-octadec-11-enoyl-sn-glycerol 3-phosphate + Triacylglycerol (18:1(11Z)/18:1(9Z)/18:1(9Z))  (cytosol)

212. Phospholipid: diacylglycerol acyltransferase (18:1(9Z)) (PLDAGAT1819Z18111Z1819Z3)
   1,2-Diacyl-sn-glycerol (1-(9Z)-octadecenoyl,2-(11Z)-octadecenoyl, 18:1(9Z)/18:1(11Z)) + 1-(11Z)-octadecenoyl,2-(9Z)-octadecenoyl-sn-glycerol 3-phosphate => 1-octadec-11-enoyl-sn-glycerol 3-phosphate + Triacylglycerol (18:1(9Z)/18:1(11Z)/18:1(9Z))  (cytosol)

213. Phospholipid: diacylglycerol acyltransferase (16:0) (PLDAGAT18111Z1819Z1601)
   1,2-Diacyl-sn-glycerol (1-(11Z)-octadecenoyl,2-(9Z)-octadecenoyl, 18:1(11Z)/18:1(9Z)) + 1-(11Z)-octadecenoyl,2-hexadecanoyl-sn-glycerol 3-phosphate => 1-octadec-11-enoyl-sn-glycerol 3-phosphate + Triacylglycerol (18:1(11Z)/18:1(9Z)/16:0)  (cytosol)

214. Phospholipid: diacylglycerol acyltransferase (16:0) (PLDAGAT18111Z1819Z1602)
   1,2-Diacyl-sn-glycerol (1-(11Z)-octadecenoyl,2-(9Z)-octadecenoyl, 18:1(11Z)/18:1(9Z)) + 1-(9Z)-octadecenoyl,2-hexadecanoyl-sn-glycerol 3-phosphate => 1-octadec-9-enoyl-sn-glycerol 3-phosphate + Triacylglycerol (18:1(11Z)/18:1(9Z)/16:0)  (cytosol)

215. Phospholipid: diacylglycerol acyltransferase (18:1(11Z)) (PLDAGAT18111Z1819Z18111Z2)
   1,2-Diacyl-sn-glycerol (1-(11Z)-octadecenoyl,2-(9Z)-octadecenoyl, 18:1(11Z)/18:1(9Z)) + 1-(11Z)-octadecenoyl,2-(11Z)-octadecenoyl-sn-glycerol 3-phosphate => 1-octadec-11-enoyl-sn-glycerol 3-phosphate + Triacylglycerol (18:1(11Z)/18:1(9Z)/18:1(11Z))  (cytosol)

216. Phospholipid: diacylglycerol acyltransferase (18:1(11Z)) (PLDAGAT18111Z1819Z18111Z3)
   1,2-Diacyl-sn-glycerol (1-(11Z)-octadecenoyl,2-(9Z)-octadecenoyl, 18:1(11Z)/18:1(9Z)) + 1-(9Z)-octadecenoyl,2-(11Z)-octadecenoyl-sn-glycerol 3-phosphate => 1-octadec-9-enoyl-sn-glycerol 3-phosphate + Triacylglycerol (18:1(11Z)/18:1(9Z)/18:1(11Z))  (cytosol)

217. Phospholipid: diacylglycerol acyltransferase (18:1(11Z)) (PLDAGAT1819Z18111Z18111Z2)
   1,2-Diacyl-sn-glycerol (1-(9Z)-octadecenoyl,2-(11Z)-octadecenoyl, 18:1(9Z)/18:1(11Z)) + 1-(11Z)-octadecenoyl,2-(11Z)-octadecenoyl-sn-glycerol 3-phosphate => 1-octadec-11-enoyl-sn-glycerol 3-phosphate + Triacylglycerol (18:1(9Z)/18:1(11Z)/18:1(11Z))  (cytosol)

218. Phospholipid: diacylglycerol acyltransferase (16:0) (PLDAGAT1819Z18111Z1601)
   1,2-Diacyl-sn-glycerol (1-(9Z)-octadecenoyl,2-(11Z)-octadecenoyl, 18:1(9Z)/18:1(11Z)) + 1-(11Z)-octadecenoyl,2-hexadecanoyl-sn-glycerol 3-phosphate => 1-octadec-11-enoyl-sn-glycerol 3-phosphate + Triacylglycerol (18:1(9Z)/18:1(11Z)/16:0)  (cytosol)

219. Phospholipid: diacylglycerol acyltransferase (18:1(11Z)) (PLDAGAT16018111Z18111Z3)
   1,2-Diacyl-sn-glycerol (1-hexadecanoyl,2-(11Z)-octadecenoyl, 16:0/18:1(11Z)) + 1-(9Z)-octadecenoyl,2-(11Z)-octadecenoyl-sn-glycerol 3-phosphate => 1-octadec-9-enoyl-sn-glycerol 3-phosphate + Triacylglycerol (16:0/18:1(11Z)/18:1(11Z))  (cytosol)

220. Diacylglycerol kinase (18:1(9Z)/18:1(11Z)) (DAGK1819Z18111Z)
   1,2-Diacyl-sn-glycerol (1-(9Z)-octadecenoyl,2-(11Z)-octadecenoyl, 18:1(9Z)/18:1(11Z)) + ATP C10H12N5O13P3 => ADP C10H12N5O10P2 + H+ + 1-(9Z)-octadecenoyl,2-(11Z)-octadecenoyl-sn-glycerol 3-phosphate  (cytosol)

221. Phospholipid: diacylglycerol acyltransferase (18:1(11Z)) (PLDAGAT1819Z18111Z18111Z3)
   1,2-Diacyl-sn-glycerol (1-(9Z)-octadecenoyl,2-(11Z)-octadecenoyl, 18:1(9Z)/18:1(11Z)) + 1-(9Z)-octadecenoyl,2-(11Z)-octadecenoyl-sn-glycerol 3-phosphate => 1-octadec-9-enoyl-sn-glycerol 3-phosphate + Triacylglycerol (18:1(9Z)/18:1(11Z)/18:1(11Z))  (cytosol)

222. Phospholipid: diacylglycerol acyltransferase (16:0) (PLDAGAT1819Z18111Z1602)
   1,2-Diacyl-sn-glycerol (1-(9Z)-octadecenoyl,2-(11Z)-octadecenoyl, 18:1(9Z)/18:1(11Z)) + 1-(9Z)-octadecenoyl,2-hexadecanoyl-sn-glycerol 3-phosphate => 1-octadec-9-enoyl-sn-glycerol 3-phosphate + Triacylglycerol (18:1(9Z)/18:1(11Z)/16:0)  (cytosol)

223. Glycerol-3-phosphate acyltransferase ((9Z)-C18:1) (G3PAT1819Zh)
   Glycerol 3-phosphate + Cis-octadec-9-enoyl-[acyl-carrier protein] ((9Z)-n-C18:1) => 1-octadec-9-enoyl-sn-glycerol 3-phosphate + ACP  (chloroplast)

224. 1-octadec-9-enoyl-sn-glycerol 3-phosphateO-acyltransferase (n-C16:0) (ACP substrate) (AGPAT1819Z160h)
   1-octadec-9-enoyl-sn-glycerol 3-phosphate + Palmitoyl-ACP (n-C16:0ACP) => ACP + 1-(9Z)-octadecenoyl,2-hexadecanoyl-sn-glycerol 3-phosphate  (chloroplast)

225. Phosphatidate phosphatase (18:1(9Z)/16:0) (PAPA1819Z160h)
   H2O + 1-(9Z)-octadecenoyl,2-hexadecanoyl-sn-glycerol 3-phosphate => 1,2-Diacyl-sn-glycerol (1-(9Z)-octadecenoyl,2-hexadecanoyl, 18:1(9Z)/16:0) + Phosphate  (chloroplast)

226. Diacylglycerol kinase (18:1(9Z)/16:0) (DAGK1819Z160h)
   1,2-Diacyl-sn-glycerol (1-(9Z)-octadecenoyl,2-hexadecanoyl, 18:1(9Z)/16:0) + ATP C10H12N5O13P3 => ADP C10H12N5O10P2 + H+ + 1-(9Z)-octadecenoyl,2-hexadecanoyl-sn-glycerol 3-phosphate  (chloroplast)

227. Monogalactosyldiacylglycerol synthase (18:1(9Z)/16:0) (MGDGS1819Z160)
   1,2-Diacyl-sn-glycerol (1-(9Z)-octadecenoyl,2-hexadecanoyl, 18:1(9Z)/16:0) + UDPgalactose => H+ + Monogalactosyldiacylglycerol (1-(9Z)-octadecenoyl,2-hexadecanoyl, 18:1(9Z)/16:0) + UDP C9H11N2O12P2  (chloroplast)

228. Digalactosyldiacylglycerol synthase (18:1(9Z)/16:0) (DGDGS1819Z160)
   Monogalactosyldiacylglycerol (1-(9Z)-octadecenoyl,2-hexadecanoyl, 18:1(9Z)/16:0) + UDPgalactose => Digalactosyldiacylglycerol (1-(9Z)-octadecenoyl,2-hexadecanoyl, 18:1(9Z)/16:0) + H+ + UDP C9H11N2O12P2  (chloroplast)

229. Digalatcosyldiacylglycerol palmitate delta7-desaturase (18:1(9Z)/16:1(7Z)) (DGDGD7DS1819Z1617Z)
   Digalactosyldiacylglycerol (1-(9Z)-octadecenoyl,2-hexadecanoyl, 18:1(9Z)/16:0) + Oxidized ferredoxin + 4 NADPH + O2 => Digalactosyldiacylglycerol (1-(9Z)-octadecenoyl,2-(7Z)-hexadecenoyl, 18:1(9Z)/16:1(7Z)) + Reduced ferredoxin + 2 H2O + 4 NADP+  (chloroplast)

230. Digalactosyl-diacylglycerol galactohydrolase (18:1(9Z)/16:1(7Z)) (DGDGGH1819Z1617Z)
   Digalactosyldiacylglycerol (1-(9Z)-octadecenoyl,2-(7Z)-hexadecenoyl, 18:1(9Z)/16:1(7Z)) + H2O => D-Galactose + Monogalactosyldiacylglycerol (1-(9Z)-octadecenoyl,2-(7Z)-hexadecenoyl, 18:1(9Z)/16:1(7Z))  (chloroplast)

231. Omega-6 desaturase (18:1(9Z)/16:2(7Z,10Z)) (MGDG) (MGDGW6DS1819Z1627Z10Z)
   Oxidized ferredoxin + Monogalactosyldiacylglycerol (1-(9Z)-octadecenoyl,2-(7Z)-hexadecenoyl, 18:1(9Z)/16:1(7Z)) + 4 NADPH + O2 => Reduced ferredoxin + 2 H2O + Monogalactosyldiacylglycerol (1-(9Z)-octadecenoyl,2-(7Z,10Z)-hexadecadienoyl, 18:1(9Z)/16:2(7Z,10Z)) + 4 NADP+  (chloroplast)

232. Omega-3 desaturase (18:1(9Z)/16:3(7Z,10Z,13Z)) (MGDG) (MGDGW3DS1819Z1637Z10Z13Z)
   Oxidized ferredoxin + Monogalactosyldiacylglycerol (1-(9Z)-octadecenoyl,2-(7Z,10Z)-hexadecadienoyl, 18:1(9Z)/16:2(7Z,10Z)) + 4 NADPH + O2 => Reduced ferredoxin + 2 H2O + Monogalactosyldiacylglycerol (1-(9Z)-octadecenoyl,2-(7Z,10Z,13Z)-hexadecatrienoyl, 18:1(9Z)/16:3(7Z,10Z,13Z)) + 4 NADP+  (chloroplast)

233. Monogalatcosyldiacylglycerol 16-carbon delta4-desaturase (18:1(9Z)/16:4(4Z,7Z,10Z,13Z)) (MGDGD4DS1819Z1644Z7Z10Z13Z)
   Oxidized ferredoxin + Monogalactosyldiacylglycerol (1-(9Z)-octadecenoyl,2-(7Z,10Z,13Z)-hexadecatrienoyl, 18:1(9Z)/16:3(7Z,10Z,13Z)) + 4 NADPH + O2 => Reduced ferredoxin + 2 H2O + Monogalactosyldiacylglycerol (1-(9Z)-octadecenoyl,2-(4Z,7Z,10Z,13Z)-hexadecatetraenoyl, 18:1(9Z)/16:4(4Z,7Z,10Z,13Z)) + 4 NADP+  (chloroplast)

234. Omega-6 desaturase (18:2(9Z,12Z)/16:4(4Z,7Z,10Z,13Z)) (MGDGW6DS1829Z12Z1644Z7Z10Z13Z)
   Oxidized ferredoxin + Monogalactosyldiacylglycerol (1-(9Z)-octadecenoyl,2-(4Z,7Z,10Z,13Z)-hexadecatetraenoyl, 18:1(9Z)/16:4(4Z,7Z,10Z,13Z)) + 4 NADPH + O2 => Reduced ferredoxin + 2 H2O + Monogalactosyldiacylglycerol (1-(9Z,12Z)-octadecadienoyl,2-(4Z,7Z,10Z,13Z)-hexadecatetraenoyl, 18:2(9Z,12Z)/16:4(4Z,7Z,10Z,13Z)) + 4 NADP+  (chloroplast)

235. Omega-3 desaturase (18:3(9Z,12Z,15Z)/16:4(4Z,7Z,10Z,13Z)) (MGDG) (MGDGW3DS1839Z12Z15Z1644Z7Z10Z13Z1)
   Oxidized ferredoxin + Monogalactosyldiacylglycerol (1-(9Z,12Z)-octadecadienoyl,2-(4Z,7Z,10Z,13Z)-hexadecatetraenoyl, 18:2(9Z,12Z)/16:4(4Z,7Z,10Z,13Z)) + 4 NADPH + O2 => Reduced ferredoxin + 2 H2O + Monogalactosyldiacylglycerol (1-(9Z,12Z,15Z)-octadecatrienoyl,2-(4Z,7Z,10Z,13Z)-hexadecatetraenoyl, 18:3(9Z,12Z,15Z)/16:4(4Z,7Z,10Z,13Z)) + 4 NADP+  (chloroplast)

236. Omega-6 desaturase (18:2(9Z,12Z)/16:3(7Z,10Z,13Z)) (MGDG) (MGDGW6DS1829Z12Z1637Z10Z13Z)
   Oxidized ferredoxin + Monogalactosyldiacylglycerol (1-(9Z)-octadecenoyl,2-(7Z,10Z,13Z)-hexadecatrienoyl, 18:1(9Z)/16:3(7Z,10Z,13Z)) + 4 NADPH + O2 => Reduced ferredoxin + 2 H2O + Monogalactosyldiacylglycerol (1-(9Z,12Z)-octadecadienoyl,2-(7Z,10Z,13Z)-hexadecatrienoyl, 18:2(9Z,12Z)/16:3(7Z,10Z,13Z)) + 4 NADP+  (chloroplast)

237. Monogalatcosyldiacylglycerol 16-carbon delta4-desaturase (18:2(9Z,12Z)/16:4(4Z,7Z,10Z,13Z)) (MGDGD4DS1829Z12Z1644Z7Z10Z13Z)
   Oxidized ferredoxin + Monogalactosyldiacylglycerol (1-(9Z,12Z)-octadecadienoyl,2-(7Z,10Z,13Z)-hexadecatrienoyl, 18:2(9Z,12Z)/16:3(7Z,10Z,13Z)) + 4 NADPH + O2 => Reduced ferredoxin + 2 H2O + Monogalactosyldiacylglycerol (1-(9Z,12Z)-octadecadienoyl,2-(4Z,7Z,10Z,13Z)-hexadecatetraenoyl, 18:2(9Z,12Z)/16:4(4Z,7Z,10Z,13Z)) + 4 NADP+  (chloroplast)

238. Omega-3 desaturase (18:3(9Z,12Z,15Z)/16:3(7Z,10Z,13Z)) (MGDG) (MGDGW3DS1839Z12Z15Z1637Z10Z13Z1)
   Oxidized ferredoxin + Monogalactosyldiacylglycerol (1-(9Z,12Z)-octadecadienoyl,2-(7Z,10Z,13Z)-hexadecatrienoyl, 18:2(9Z,12Z)/16:3(7Z,10Z,13Z)) + 4 NADPH + O2 => Reduced ferredoxin + 2 H2O + Monogalactosyldiacylglycerol (1-(9Z,12Z,15Z)-octadecatrienoyl,2-(7Z,10Z,13Z)-hexadecatrienoyl, 18:3(9Z,12Z,15Z)/16:3(7Z,10Z,13Z)) + 4 NADP+  (chloroplast)